One subsystem of gapfilled_cpd00254_c0 (C-CoMP-STC/GEM-mit1002), a genome-scale metabolic model of an organism or community that the file does not name: 13 reactions and 16 genes.
The model file names no subsystems; reactions are grouped by the subsystem or pathway that their identifiers have in BiGG, VMH, KEGG or MetaCyc, so a group may be only a fragment of its pathway.

- Phosphate + Oxaloacetate + H+ <=> H2O + CO2 + Phosphoenolpyruvate in the cytosol. phosphate:oxaloacetate carboxy-lyase (adding phosphate;phosphoenolpyruvate-forming) (EC 4.1.1.31), encoded by 3379.
- H2O + NAD + L-Lactaldehyde <=> NADH + 2 H+ + L-Lactate in the cytosol. (S)-lactaldehyde:NAD+ oxidoreductase (EC 1.2.1.-, 1.2.1.21, 1.2.1.22), encoded by 3191.
- 2 Cytochrome c3+ + L-Lactate <=> Pyruvate + 2 H+ + 2 Cytochrome c2+ in the cytosol. (S)-Lactate:ferricytochrome-c 2-oxidoreductase (EC 1.1.2.3), encoded by 3189 or 3602 or 3221.
- H2O + ATP + Pyruvate => Phosphate + AMP + Phosphoenolpyruvate + 3 H+ in the cytosol. ATP:pyruvate,water phosphotransferase (EC 2.7.9.2), encoded by 1741.
- NAD + D-Lactate <=> NADH + Pyruvate + H+ in the cytosol. (R)-Lactate:NAD+ oxidoreductase (EC 1.1.1.28), encoded by 3222 or 1895 or 2582.
- Acetyl-CoA + Formate <=> CoA + Pyruvate in the cytosol. Acetyl-CoA:formate C-acetyltransferase (EC 2.3.1.54), no gene assigned.
- L-Lactate <=> D-Lactate in the cytosol. lactate racemase (EC 5.1.2.1), no gene assigned.
- H2O + Acetylphosphate => Phosphate + Acetate + H+ in the cytosol. Acetyl phosphate phosphohydrolase (EC 3.6.1.7), encoded by 272.
- H2O + (R)-S-Lactoylglutathione => GSH + H+ + D-Lactate in the cytosol. (R)-S-Lactoylglutathione hydrolase (EC 3.1.2.6), encoded by 2409.
- (R)-S-Lactoylglutathione <=> GSH + 2-Oxopropanal in the cytosol. (R)-S-Lactoylglutathione methylglyoxal-lyase (isomerizing) (EC 4.4.1.5), encoded by 1210 or 2828.
- H2O + Acetyl-CoA + Glyoxalate => CoA + H+ + L-Malate in the cytosol. acetyl-CoA:glyoxylate C-acetyltransferase (thioester-hydrolysing, carboxymethyl-forming) (EC 2.3.3.9, 4.1.3.2), encoded by 2735.
- NAD + L-Malate => NADH + CO2 + Pyruvate in the cytosol. (S)-malate:NAD+ oxidoreductase (decarboxylating) (EC 1.1.1.38, 1.1.1.39), encoded by 439.
- NADP + L-Malate => NADPH + CO2 + Pyruvate in the cytosol. (S)-Malate:NADP+ oxidoreductase(oxaloacetate-decarboxylating) (EC 1.1.1.40), encoded by 3548.

Genes: 1741, 3379, 3222, 1895, 2582, 3189, 3602, 3221, 3191, 439, 272, 3548, 2409, 2735, 1210, 2828

Subsystem: Pyruvate metabolism